One subsystem of Coproplasma_stercorigallinarum_corn_gapFilled_adapted (ParkinsonLab/Chicken_microbiome), a genome-scale metabolic model of an organism or community that the file does not name: 3 reactions and 1 gene.

reaction | equation | compartment | EC | gene rule | PMID
L-Glutamate:ammonia ligase (ADP-forming) | ATP + NH3 + L-Glutamate => H+ + ADP + Phosphate + L-Glutamine | cytosol | 6.3.1.2 | k141_416_3658_2018 | -
glutamine synthetase, putative | ATP + NH3 + Undecaprenyl-diphospho-N-acetylmuramoyl-(N-acetylglucosamine)-L-alanyl-D-glutamyl-L-lysyl-D-alanyl-D-alanine => H+ + ADP + Phosphate + Undecaprenyl-diphospho-N-acetylmuramoyl-(N-acetylglucosamine)-L-alanyl-D-glutaminyl-L-lysyl-D-alanyl-D-alanine | cytosol | 6.3.1.2 | k141_416_3658_2018 | -
glutamine synthetase, putative | ATP + NH3 + Undecaprenyl-diphospho-N-acetylmuramoyl--N-acetylglucosamine-L-ala-D-glu-meso-2-6-diaminopimeloyl-D-ala-D-ala => H+ + ADP + Phosphate + Undecaprenyl-diphospho-N-acetylmuramoyl-(N-acetylglucosamine)-L-alanyl-D-glutaminyl-meso-2,6-diaminopimeloyl-D-alanyl-D-alanine | cytosol | 6.3.1.2 | k141_416_3658_2018 | -

Subsystem: L-aspartate degradation II (aerobic)